One subsystem of Lactobacillus plantarum strain LZ206 (Tjmoutinho/Lactobacillus), a genome-scale metabolic model of Lactiplantibacillus plantarum: 4 reactions and 3 genes.
The model file names no subsystems; reactions are grouped by the subsystem or pathway that their identifiers have in BiGG, VMH, KEGG or MetaCyc, so a group may be only a fragment of its pathway.

1. beta-D-Galactosyl-1,4-beta-D-glucosylceramide galactohydrolase, EC 3.2.1.23
   H2O + LacCer <-> Galactose + Glucocerebroside  (cytosol)
   Genes: 1590_._265_._peg_._2701

2. beta-D-Galactosyl-1,4-beta-D-glucosylceramide galactohydrolase, EC 3.2.1.23
   H2O + LacCer <-> beta D-Galactose + Glucocerebroside  (cytosol)
   Genes: 1590_._265_._peg_._2701

3. Sphingomyelin cholinephosphohydrolase, EC 3.1.4.12
   H2O + Sphingomyelin <-> H+ + Ceramide + Phosphocholine  (cytosol)
   Genes: 1590_._265_._peg_._2770

4. CDPcholine:sphingosine cholinephosphotransferase, EC 2.7.8.10
   CDPcholine + Sphingoid <-> CMP + H+ + Sphingosyl-phosphocholine  (cytosol)
   Genes: 1590_._265_._peg_._953

Subsystem: Sphingolipid metabolism